One subsystem of Lactobacillus casei strain W14 (Tjmoutinho/Lactobacillus), a genome-scale metabolic model of Lacticaseibacillus casei: 8 reactions and 5 genes.
The model file names no subsystems; reactions are grouped by the subsystem or pathway that their identifiers have in BiGG, VMH, KEGG or MetaCyc, so a group may be only a fragment of its pathway.

reaction | equation | compartment | EC | gene rule | PMID
D-erythrose 4-phosphate:NAD+ oxidoreductase | H2O + NAD + D-Erythrose4-phosphate => NADH + 2 H+ + 4-Phosphoerythronate | cytosol | 1.2.1.72 | 1582__SBML_DOTVSBML_DOT__peg_._1134 | -
NAD-dependent threonine 4-phosphate dehydrogenase | NAD + 4-(Phosphonooxy)-threonine <=> NADH + H+ + 2-Amino-3-oxo-4-phosphonooxybutyrate | cytosol | 1.1.1.262 | 1582__SBML_DOTVSBML_DOT__peg_._2578 or 1582__SBML_DOTVSBML_DOT__peg_._2578 | -
rxn05116 | H+ + 2-Amino-3-oxo-4-phosphonooxybutyrate => CO2 + 3-Amino-2-oxopropyl phosphate | cytosol | - | 1582__SBML_DOTVSBML_DOT__peg_._2578 | -
ATP:pyridoxal 5'-phosphotransferase | ATP + Pyridoxal <=> ADP + Pyridoxal phosphate + H+ | cytosol | 2.7.1.35 | 1582__SBML_DOTVSBML_DOT__peg_._1241 or 1582__SBML_DOTVSBML_DOT__peg_._584 | -
O-Phospho-4-hydroxy-L-threonine phospho-lyase (adding water) | H2O + 4-(Phosphonooxy)-threonine => Phosphate + 4-Hydroxy-L-threonine | cytosol | 4.2.3.1 | 1582__SBML_DOTVSBML_DOT__peg_._583 | -
ATP:pyridoxine 5'-phosphotransferase | ATP + Pyridoxol <=> ADP + H+ + Pyridoxine phosphate | cytosol | 2.7.1.-, 2.7.1.35 | 1582__SBML_DOTVSBML_DOT__peg_._1241 or 1582__SBML_DOTVSBML_DOT__peg_._584 | -
ATP:pyridoxal 5'-phosphotransferase | ATP + PM <=> ADP + H+ + Pyridoxamine phosphate | cytosol | 2.7.1.35 | 1582__SBML_DOTVSBML_DOT__peg_._1241 or 1582__SBML_DOTVSBML_DOT__peg_._584 | -
Pyridoxal 5-phosphate synthase | L-Glutamine + Glyceraldehyde3-phosphate + D-Ribulose5-phosphate => 3 H2O + Phosphate + Pyridoxal phosphate + L-Glutamate + H+ | cytosol | - | - | -

Subsystem: Vitamin B6 metabolism